Glycerophospholipid metabolism in an organism or community that the file does not name (part 2 of 2)
Subsystem of PV4_base (Unsaif/metabolic_modelling_advancements), a genome-scale metabolic model of an organism or community that the file does not name. It holds 211 reactions and 26 genes.
The model file names no subsystems; reactions are grouped by the subsystem or pathway that their identifiers have in BiGG, VMH, KEGG or MetaCyc, so a group may be only a fragment of its pathway.

reaction | equation | compartment | EC | gene rule | PMID
Lysophospholipase L2 (2-acylglycerophosphotidate, n-C18:1) | 2-octadec-11-enoyl-sn-glycerol 3-phosphate + H2O => Glycerol 3-phosphate + 2 H+ + Octadecenoate (n-C18:1) | cytosol | - | WP_011867517.1 | -
Lysophospholipase L2 (2-acylglycerophosphoethanolamine, n-C12:0) | 2-Acyl-sn-glycero-3-phosphoethanolamine (n-C12:0) + H2O => Dodecanoate (n-C12:0) + Sn-Glycero-3-phosphoethanolamine + H+ | cytosol | - | WP_011867517.1 | -
Glycerophosphodiester phosphodiesterase (Glycerophosphoethanolamine) | Sn-Glycero-3-phosphoethanolamine + H2O => Ethanolamine + Glycerol 3-phosphate + H+ | cytosol | 3.1.4.46 | WP_011864360.1 or WP_086023624.1 | -
Lysophospholipase L2 (2-acylglycerophosphoethanolamine, n-C14:0) | 2-Acyl-sn-glycero-3-phosphoethanolamine (n-C14:0) + H2O => Sn-Glycero-3-phosphoethanolamine + H+ + Tetradecanoate (n-C14:0) | cytosol | - | WP_011867517.1 | -
Lysophospholipase L2 (2-acylglycerophosphoethanolamine, n-C14:1) | 2-Acyl-sn-glycero-3-phosphoethanolamine (n-C14:1) + H2O => Sn-Glycero-3-phosphoethanolamine + H+ + Tetradecenoate (n-C14:1) | cytosol | - | WP_011867517.1 | -
Lysophospholipase L2 (2-acylglycerophosphoethanolamine, n-C16:0) | 2-Acyl-sn-glycero-3-phosphoethanolamine (n-C16:0) + H2O => Sn-Glycero-3-phosphoethanolamine + H+ + Hexadecanoate (n-C16:0) | cytosol | 3.1.1.5 | WP_011867517.1 | -
Lysophospholipase L2 (2-acylglycerophosphoethanolamine, n-C16:1) | 2-Acyl-sn-glycero-3-phosphoethanolamine (n-C16:1) + H2O => Sn-Glycero-3-phosphoethanolamine + H+ + Hexadecenoate (n-C16:1) | cytosol | - | WP_011867517.1 | -
Lysophospholipase L2 (2-acylglycerophosphoethanolamine, n-C18:0) | 2-Acyl-sn-glycero-3-phosphoethanolamine (n-C18:0) + H2O => Sn-Glycero-3-phosphoethanolamine + H+ + Octadecanoate (n-C18:0) | cytosol | 3.1.1.5 | WP_011867517.1 | -
Lysophospholipase L2 (2-acylglycerophosphoethanolamine, n-C18:1) | 2-Acyl-sn-glycero-3-phosphoethanolamine (n-C18:1) + H2O => Sn-Glycero-3-phosphoethanolamine + H+ + Octadecenoate (n-C18:1) | cytosol | - | WP_011867517.1 | -
Lysophospholipase L2 (2-acylglycerophosphoglycerol, n-C12:0) | 2-Acyl-sn-glycero-3-phosphoglycerol (n-C12:0) + H2O => Dodecanoate (n-C12:0) + Glycerophosphoglycerol + H+ | cytosol | - | WP_011867517.1 | -
Glycerophosphodiester phosphodiesterase (Glycerophosphoglycerol) | Glycerophosphoglycerol + H2O => Glycerol + Glycerol 3-phosphate + H+ | cytosol | 3.1.4.46 | WP_011864360.1 | -
Lysophospholipase L2 (2-acylglycerophosphoglycerol, n-C14:0) | 2-Acyl-sn-glycero-3-phosphoglycerol (n-C14:0) + H2O => Glycerophosphoglycerol + H+ + Tetradecanoate (n-C14:0) | cytosol | - | WP_011867517.1 | -
Lysophospholipase L2 (2-acylglycerophosphoglycerol, n-C14:1) | 2-Acyl-sn-glycero-3-phosphoglycerol (n-C14:1) + H2O => Glycerophosphoglycerol + H+ + Tetradecenoate (n-C14:1) | cytosol | - | WP_011867517.1 | -
Lysophospholipase L2 (2-acylglycerophosphoglycerol, n-C16:0) | 2-Acyl-sn-glycero-3-phosphoglycerol (n-C16:0) + H2O => Glycerophosphoglycerol + H+ + Hexadecanoate (n-C16:0) | cytosol | - | WP_011867517.1 | -
Lysophospholipase L2 (2-acylglycerophosphoglycerol, n-C16:1) | 2-Acyl-sn-glycero-3-phosphoglycerol (n-C16:1) + H2O => Glycerophosphoglycerol + H+ + Hexadecenoate (n-C16:1) | cytosol | - | WP_011867517.1 | -
Lysophospholipase L2 (2-acylglycerophosphoglycerol, n-C18:0) | 2-Acyl-sn-glycero-3-phosphoglycerol (n-C18:0) + H2O => Glycerophosphoglycerol + H+ + Octadecanoate (n-C18:0) | cytosol | - | WP_011867517.1 | -
Lysophospholipase L2 (2-acylglycerophosphoglycerol, n-C18:1) | 2-Acyl-sn-glycero-3-phosphoglycerol (n-C18:1) + H2O => Glycerophosphoglycerol + H+ + Octadecenoate (n-C18:1) | cytosol | - | WP_011867517.1 | -
Phosphatidylglycerol phosphate phosphatase (periplasm, n-C14:0) | H2O + Phosphatidylglycerophosphate (didodecanoyl, n-C12:0) => Phosphatidylglycerol (didodecanoyl, n-C12:0) + Phosphate | periplasm | 3.1.3.27 | WP_011864108.1 or WP_011864995.1 | -
Cardiolipin synthase (periplasmic, n-C12:0) | 2 Phosphatidylglycerol (didodecanoyl, n-C12:0) <=> Cardiolipin (tetradodecanoyl, n-C12:0) + Glycerol | periplasm | - | WP_011864790.1 or WP_011865255.1 or WP_041406626.1 | -
Cardiolipin hydrolase (periplasm, n-C12:0) | Cardiolipin (tetradodecanoyl, n-C12:0) + H2O => H+ + 1,2-didodecanoyl-sn-glycerol 3-phosphate + Phosphatidylglycerol (didodecanoyl, n-C12:0) | periplasm | - | - | -
Phospholipase A1 (phosphatidate, n-C12:0) (periplasm) | H2O + 1,2-didodecanoyl-sn-glycerol 3-phosphate => 2-dodecanoyl-sn-glycerol 3-phosphate + Dodecanoate (n-C12:0) | periplasm | 3.1.1.32 | WP_011864477.1 | -
Phospholipase A2 (phosphatidate, n-C12:0) (periplasm) | H2O + 1,2-didodecanoyl-sn-glycerol 3-phosphate => 1-dodecanoyl-sn-glycerol 3-phosphate + Dodecanoate (n-C12:0) + H+ | periplasm | 3.1.1.4 | WP_011864477.1 | -
Lysophospholipase L1 (2-acylglycerophosphotidate, n-C12:0) (periplasm) | 1-dodecanoyl-sn-glycerol 3-phosphate + H2O => Dodecanoate (n-C12:0) + Glycerol 3-phosphate + H+ | periplasm | 3.1.1.5 | WP_041407262.1 | -
Phospholipase A1 (phosphatidylglycerol, n-C12:0) (periplasm) | H2O + Phosphatidylglycerol (didodecanoyl, n-C12:0) => 2-Acyl-sn-glycero-3-phosphoglycerol (n-C12:0) + Dodecanoate (n-C12:0) + H+ | periplasm | - | WP_011864477.1 | -
Phospholipase A2 (phosphatidylglycerol, n-C12:0) (periplasm) | H2O + Phosphatidylglycerol (didodecanoyl, n-C12:0) => 1-Acyl-sn-glycero-3-phosphoglycerol (n-C12:0) + Dodecanoate (n-C12:0) + H+ | periplasm | - | WP_011864477.1 | -
Lysophospholipase L1 (2-acylglycerophosphoglycerol, n-C12:0) (periplasm) | 1-Acyl-sn-glycero-3-phosphoglycerol (n-C12:0) + H2O => Dodecanoate (n-C12:0) + Glycerophosphoglycerol + H+ | periplasm | - | WP_041407262.1 | -
Cardiolipin synthase (periplasmic, n-C14:0) | 2 Phosphatidylglycerol (ditetradecanoyl, n-C14:0) <=> Cardiolipin (tetratetradecanoyl, n-C14:0) + Glycerol | periplasm | - | WP_011864790.1 or WP_011865255.1 or WP_041406626.1 | -
Cardiolipin hydrolase (periplasm, n-C14:0) | Cardiolipin (tetratetradecanoyl, n-C14:0) + H2O => H+ + 1,2-ditetradecanoyl-sn-glycerol 3-phosphate + Phosphatidylglycerol (ditetradecanoyl, n-C14:0) | periplasm | - | - | -
Phospholipase A1 (phosphatidate, n-C14:0) (periplasm) | H2O + 1,2-ditetradecanoyl-sn-glycerol 3-phosphate => 2-tetradecanoyl-sn-glycerol 3-phosphate + Tetradecanoate (n-C14:0) | periplasm | 3.1.1.32 | WP_011864477.1 | -
Phospholipase A2 (phosphatidate, n-C14:0) (periplasm) | H2O + 1,2-ditetradecanoyl-sn-glycerol 3-phosphate => 1-tetradecanoyl-sn-glycerol 3-phosphate + H+ + Tetradecanoate (n-C14:0) | periplasm | 3.1.1.4 | WP_011864477.1 | -
Lysophospholipase L1 (2-acylglycerophosphotidate, n-C14:0) (periplasm) | 1-tetradecanoyl-sn-glycerol 3-phosphate + H2O => Glycerol 3-phosphate + H+ + Tetradecanoate (n-C14:0) | periplasm | 3.1.1.5 | WP_041407262.1 | -
Phospholipase A1 (phosphatidylglycerol, n-C14:0) (periplasm) | H2O + Phosphatidylglycerol (ditetradecanoyl, n-C14:0) => 2-Acyl-sn-glycero-3-phosphoglycerol (n-C14:0) + H+ + Tetradecanoate (n-C14:0) | periplasm | - | WP_011864477.1 | -
Phospholipase A2 (phosphatidylglycerol, n-C14:0) (periplasm) | H2O + Phosphatidylglycerol (ditetradecanoyl, n-C14:0) => 1-Acyl-sn-glycero-3-phosphoglycerol (n-C14:0) + H+ + Tetradecanoate (n-C14:0) | periplasm | - | WP_011864477.1 | -
Lysophospholipase L1 (2-acylglycerophosphoglycerol, n-C14:0) (periplasm) | 1-Acyl-sn-glycero-3-phosphoglycerol (n-C14:0) + H2O => Glycerophosphoglycerol + H+ + Tetradecanoate (n-C14:0) | periplasm | - | WP_041407262.1 | -
Cardiolipin synthase (periplasmic, n-C14:1) | 2 Phosphatidylglycerol (ditetradec-7-enoyl, n-C14:1) <=> Cardiolipin (tetratetradec-7-enoyl, n-C14:1) + Glycerol | periplasm | - | WP_011864790.1 or WP_011865255.1 or WP_041406626.1 | -
Cardiolipin hydrolase (periplasm, n-C14:1) | Cardiolipin (tetratetradec-7-enoyl, n-C14:1) + H2O => H+ + 1,2-ditetradec-7-enoyl-sn-glycerol 3-phosphate + Phosphatidylglycerol (ditetradec-7-enoyl, n-C14:1) | periplasm | - | - | -
Phospholipase A1 (phosphatidate, n-C14:1) (periplasm) | H2O + 1,2-ditetradec-7-enoyl-sn-glycerol 3-phosphate => 2-tetradec-7-enoyl-sn-glycerol 3-phosphate + Tetradecenoate (n-C14:1) | periplasm | 3.1.1.32 | WP_011864477.1 | -
Phospholipase A2 (phosphatidate, n-C14:1) (periplasm) | H2O + 1,2-ditetradec-7-enoyl-sn-glycerol 3-phosphate => 1-tetradec-7-enoyl-sn-glycerol 3-phosphate + H+ + Tetradecenoate (n-C14:1) | periplasm | 3.1.1.4 | WP_011864477.1 | -
Lysophospholipase L1 (2-acylglycerophosphotidate, n-C14:1) (periplasm) | 1-tetradec-7-enoyl-sn-glycerol 3-phosphate + H2O => Glycerol 3-phosphate + H+ + Tetradecenoate (n-C14:1) | periplasm | 3.1.1.5 | WP_041407262.1 | -
Phospholipase A1 (phosphatidylglycerol, n-C14:1) (periplasm) | H2O + Phosphatidylglycerol (ditetradec-7-enoyl, n-C14:1) => 2-Acyl-sn-glycero-3-phosphoglycerol (n-C14:1) + H+ + Tetradecenoate (n-C14:1) | periplasm | - | WP_011864477.1 | -
Phospholipase A2 (phosphatidylglycerol, n-C14:1) (periplasm) | H2O + Phosphatidylglycerol (ditetradec-7-enoyl, n-C14:1) => 1-Acyl-sn-glycero-3-phosphoglycerol (n-C14:1) + H+ + Tetradecenoate (n-C14:1) | periplasm | - | WP_011864477.1 | -
Lysophospholipase L1 (2-acylglycerophosphoglycerol, n-C14:1) (periplasm) | 1-Acyl-sn-glycero-3-phosphoglycerol (n-C14:1) + H2O => Glycerophosphoglycerol + H+ + Tetradecenoate (n-C14:1) | periplasm | - | WP_041407262.1 | -
Cardiolipin synthase (periplasmic, n-C16:0) | 2 Phosphatidylglycerol (dihexadecanoyl, n-C16:0) <=> Cardiolipin (tetrahexadecanoyl, n-C16:0) + Glycerol | periplasm | - | WP_011864790.1 or WP_011865255.1 or WP_041406626.1 | -
Cardiolipin hydrolase (periplasm, n-C16:0) | Cardiolipin (tetrahexadecanoyl, n-C16:0) + H2O => H+ + 1,2-dihexadecanoyl-sn-glycerol 3-phosphate + Phosphatidylglycerol (dihexadecanoyl, n-C16:0) | periplasm | - | - | -
Phospholipase A1 (phosphatidate, n-C16:0) (periplasm) | H2O + 1,2-dihexadecanoyl-sn-glycerol 3-phosphate => 2-hexadecanoyl-sn-glycerol 3-phosphate + Hexadecanoate (n-C16:0) | periplasm | 3.1.1.32 | WP_011864477.1 | -
Phospholipase A2 (phosphatidate, n-C16:0) (periplasm) | H2O + 1,2-dihexadecanoyl-sn-glycerol 3-phosphate => 1-hexadecanoyl-sn-glycerol 3-phosphate + H+ + Hexadecanoate (n-C16:0) | periplasm | 3.1.1.4 | WP_011864477.1 | -
Lysophospholipase L1 (2-acylglycerophosphotidate, n-C16:0) (periplasm) | 1-hexadecanoyl-sn-glycerol 3-phosphate + H2O => Glycerol 3-phosphate + H+ + Hexadecanoate (n-C16:0) | periplasm | 3.1.1.5 | WP_041407262.1 | -
Phospholipase A1 (phosphatidylglycerol, n-C16:0) (periplasm) | H2O + Phosphatidylglycerol (dihexadecanoyl, n-C16:0) => 2-Acyl-sn-glycero-3-phosphoglycerol (n-C16:0) + H+ + Hexadecanoate (n-C16:0) | periplasm | - | WP_011864477.1 | -
Phospholipase A2 (phosphatidylglycerol, n-C16:0) (periplasm) | H2O + Phosphatidylglycerol (dihexadecanoyl, n-C16:0) => 1-Acyl-sn-glycero-3-phosphoglycerol (n-C16:0) + H+ + Hexadecanoate (n-C16:0) | periplasm | - | WP_011864477.1 | -
Lysophospholipase L1 (2-acylglycerophosphoglycerol, n-C16:0) (periplasm) | 1-Acyl-sn-glycero-3-phosphoglycerol (n-C16:0) + H2O => Glycerophosphoglycerol + H+ + Hexadecanoate (n-C16:0) | periplasm | - | WP_041407262.1 | -
Cardiolipin synthase (periplasmic, n-C16:1) | 2 Phosphatidylglycerol (dihexadec-9-enoyl, n-C16:1) <=> Cardiolipin (tetrahexadec-9-enoyl, n-C16:1) + Glycerol | periplasm | - | WP_011864790.1 or WP_011865255.1 or WP_041406626.1 | -
Cardiolipin hydrolase (periplasm, n-C16:1) | Cardiolipin (tetrahexadec-9-enoyl, n-C16:1) + H2O => H+ + 1,2-dihexadec-9-enoyl-sn-glycerol 3-phosphate + Phosphatidylglycerol (dihexadec-9-enoyl, n-C16:1) | periplasm | - | - | -
Phosphatidate phosphatase (periplasmic, n-C16:1) | H2O + 1,2-dihexadec-9-enoyl-sn-glycerol 3-phosphate => 1,2-Diacyl-sn-glycerol (dihexadec-9-enoyl, n-C16:1) + Phosphate | periplasm | - | WP_011864108.1 | -
Phospholipase A1 (phosphatidate, n-C16:1) (periplasm) | H2O + 1,2-dihexadec-9-enoyl-sn-glycerol 3-phosphate => 2-hexadec-9-enoyl-sn-glycerol 3-phosphate + Hexadecenoate (n-C16:1) | periplasm | - | WP_011864477.1 | -
Phospholipase A2 (phosphatidate, n-C16:1) (periplasm) | H2O + 1,2-dihexadec-9-enoyl-sn-glycerol 3-phosphate => 1-hexadec-9-enoyl-sn-glycerol 3-phosphate + H+ + Hexadecenoate (n-C16:1) | periplasm | - | WP_011864477.1 | -
Lysophospholipase L1 (2-acylglycerophosphotidate, n-C16:1) (periplasm) | 1-hexadec-9-enoyl-sn-glycerol 3-phosphate + H2O => Glycerol 3-phosphate + H+ + Hexadecenoate (n-C16:1) | periplasm | - | WP_041407262.1 | -
Phospholipase A1 (phosphatidylglycerol, n-C16:1) (periplasm) | H2O + Phosphatidylglycerol (dihexadec-9-enoyl, n-C16:1) => 2-Acyl-sn-glycero-3-phosphoglycerol (n-C16:1) + H+ + Hexadecenoate (n-C16:1) | periplasm | - | WP_011864477.1 | -
Phospholipase A2 (phosphatidylglycerol, n-C16:1) (periplasm) | H2O + Phosphatidylglycerol (dihexadec-9-enoyl, n-C16:1) => 1-Acyl-sn-glycero-3-phosphoglycerol (n-C16:1) + H+ + Hexadecenoate (n-C16:1) | periplasm | - | WP_011864477.1 | -
Lysophospholipase L1 (2-acylglycerophosphoglycerol, n-C16:1) (periplasm) | 1-Acyl-sn-glycero-3-phosphoglycerol (n-C16:1) + H2O => Glycerophosphoglycerol + H+ + Hexadecenoate (n-C16:1) | periplasm | - | WP_041407262.1 | -
Cardiolipin synthase (periplasmic, n-C18:0) | 2 Phosphatidylglycerol (dioctadecanoyl, n-C18:0) <=> Cardiolipin (tetraoctadecanoyl, n-C18:0) + Glycerol | periplasm | - | WP_011864790.1 or WP_011865255.1 or WP_041406626.1 | -
Cardiolipin hydrolase (periplasm, n-C18:0) | Cardiolipin (tetraoctadecanoyl, n-C18:0) + H2O => H+ + 1,2-dioctadecanoyl-sn-glycerol 3-phosphate + Phosphatidylglycerol (dioctadecanoyl, n-C18:0) | periplasm | - | - | -
Phospholipase A1 (phosphatidate, n-C18:0) (periplasm) | H2O + 1,2-dioctadecanoyl-sn-glycerol 3-phosphate => 2-octadecanoyl-sn-glycerol 3-phosphate + Octadecanoate (n-C18:0) | periplasm | 3.1.1.32 | WP_011864477.1 | -
Phospholipase A2 (phosphatidate, n-C18:0) (periplasm) | H2O + 1,2-dioctadecanoyl-sn-glycerol 3-phosphate => 1-octadecanoyl-sn-glycerol 3-phosphate + H+ + Octadecanoate (n-C18:0) | periplasm | 3.1.1.4 | WP_011864477.1 | -
Lysophospholipase L1 (2-acylglycerophosphotidate, n-C18:0) (periplasm) | 1-octadecanoyl-sn-glycerol 3-phosphate + H2O => Glycerol 3-phosphate + H+ + Octadecanoate (n-C18:0) | periplasm | 3.1.1.5 | WP_041407262.1 | -
Phospholipase A1 (phosphatidylglycerol, n-C18:0) (periplasm) | H2O + Phosphatidylglycerol (dioctadecanoyl, n-C18:0) => 2-Acyl-sn-glycero-3-phosphoglycerol (n-C18:0) + H+ + Octadecanoate (n-C18:0) | periplasm | - | WP_011864477.1 | -
Phospholipase A2 (phosphatidylglycerol, n-C18:0) (periplasm) | H2O + Phosphatidylglycerol (dioctadecanoyl, n-C18:0) => 1-Acyl-sn-glycero-3-phosphoglycerol (n-C18:0) + H+ + Octadecanoate (n-C18:0) | periplasm | - | WP_011864477.1 | -
Lysophospholipase L1 (2-acylglycerophosphoglycerol, n-C18:0) (periplasm) | 1-Acyl-sn-glycero-3-phosphoglycerol (n-C18:0) + H2O => Glycerophosphoglycerol + H+ + Octadecanoate (n-C18:0) | periplasm | - | WP_041407262.1 | -
Cardiolipin synthase (periplasmic, n-C18:1) | 2 Phosphatidylglycerol (dioctadec-11-enoyl, n-C18:1) <=> Cardiolipin (tetraoctadec-11-enoyl, n-C18:1) + Glycerol | periplasm | - | WP_011864790.1 or WP_011865255.1 or WP_041406626.1 | -
Cardiolipin hydrolase (periplasm, n-C18:1) | Cardiolipin (tetraoctadec-11-enoyl, n-C18:1) + H2O => H+ + 1,2-dioctadec-11-enoyl-sn-glycerol 3-phosphate + Phosphatidylglycerol (dioctadec-11-enoyl, n-C18:1) | periplasm | - | - | -
Phospholipase A1 (phosphatidate, n-C18:1) (periplasm) | H2O + 1,2-dioctadec-11-enoyl-sn-glycerol 3-phosphate => 2-octadec-11-enoyl-sn-glycerol 3-phosphate + Octadecenoate (n-C18:1) | periplasm | - | WP_011864477.1 | -
Phospholipase A2 (phosphatidate, n-C18:1) (periplasm) | H2O + 1,2-dioctadec-11-enoyl-sn-glycerol 3-phosphate => 1-octadec-11-enoyl-sn-glycerol 3-phosphate + H+ + Octadecenoate (n-C18:1) | periplasm | - | WP_011864477.1 | -
Lysophospholipase L1 (2-acylglycerophosphotidate, n-C18:1) (periplasm) | 1-octadec-11-enoyl-sn-glycerol 3-phosphate + H2O => Glycerol 3-phosphate + H+ + Octadecenoate (n-C18:1) | periplasm | - | WP_041407262.1 | -
Phospholipase A1 (phosphatidylglycerol, n-C18:1) (periplasm) | H2O + Phosphatidylglycerol (dioctadec-11-enoyl, n-C18:1) => 2-Acyl-sn-glycero-3-phosphoglycerol (n-C18:1) + H+ + Octadecenoate (n-C18:1) | periplasm | - | WP_011864477.1 | -
Phospholipase A2 (phosphatidylglycerol, n-C18:1) (periplasm) | H2O + Phosphatidylglycerol (dioctadec-11-enoyl, n-C18:1) => 1-Acyl-sn-glycero-3-phosphoglycerol (n-C18:1) + H+ + Octadecenoate (n-C18:1) | periplasm | - | WP_011864477.1 | -
Lysophospholipase L1 (2-acylglycerophosphoglycerol, n-C18:1) (periplasm) | 1-Acyl-sn-glycero-3-phosphoglycerol (n-C18:1) + H2O => Glycerophosphoglycerol + H+ + Octadecenoate (n-C18:1) | periplasm | - | WP_041407262.1 | -
Phosphatidylglycerol phosphate phosphatase (periplasm, n-C14:0) | H2O + Phosphatidylglycerophosphate (ditetradecanoyl, n-C14:0) => Phosphatidylglycerol (ditetradecanoyl, n-C14:0) + Phosphate | periplasm | - | WP_011864108.1 or WP_011864995.1 | -
Phosphatidylglycerol phosphate phosphatase (periplasm, n-C14:1) | H2O + Phosphatidylglycerophosphate (ditetradec-7-enoyl, n-C14:1) => Phosphatidylglycerol (ditetradec-7-enoyl, n-C14:1) + Phosphate | periplasm | - | WP_011864108.1 or WP_011864995.1 | -
Phosphatidylglycerol phosphate phosphatase (periplasm, n-C16:0) | H2O + Phosphatidylglycerophosphate (dihexadecanoyl, n-C16:0) => Phosphatidylglycerol (dihexadecanoyl, n-C16:0) + Phosphate | periplasm | 3.1.3.27 | WP_011864108.1 or WP_011864995.1 | -
Phosphatidylglycerol phosphate phosphatase (periplasm, n-C16:1) | H2O + Phosphatidylglycerophosphate (dihexadec-9-enoyl, n-C16:1) => Phosphatidylglycerol (dihexadec-9-enoyl, n-C16:1) + Phosphate | periplasm | 3.1.3.27 | WP_011864108.1 or WP_011864995.1 | -
Phosphatidylglycerol phosphate phosphatase (periplasm, n-C18:0) | H2O + Phosphatidylglycerophosphate (dioctadecanoyl, n-C18:0) => Phosphatidylglycerol (dioctadecanoyl, n-C18:0) + Phosphate | periplasm | 3.1.3.27 | WP_011864108.1 or WP_011864995.1 | -
Phosphatidylglycerol phosphate phosphatase (periplasm, n-C18:1) | H2O + Phosphatidylglycerophosphate (dioctadec-11-enoyl, n-C18:1) => Phosphatidylglycerol (dioctadec-11-enoyl, n-C18:1) + Phosphate | periplasm | 3.1.3.27 | WP_011864108.1 or WP_011864995.1 | -
Phospholipase A1 (phosphatidylethanolamine, n-C12:0) (periplasm) | H2O + Phosphatidylethanolamine (didodecanoyl, n-C12:0) => 2-Acyl-sn-glycero-3-phosphoethanolamine (n-C12:0) + Dodecanoate (n-C12:0) + H+ | periplasm | - | WP_011864477.1 | -
Phospholipase A1 (phosphatidylethanolamine, n-C14:0) (periplasm) | H2O + Phosphatidylethanolamine (ditetradecanoyl, n-C14:0) => 2-Acyl-sn-glycero-3-phosphoethanolamine (n-C14:0) + H+ + Tetradecanoate (n-C14:0) | periplasm | - | WP_011864477.1 | -
Phospholipase A1 (phosphatidylethanolamine, n-C14:1) (periplasm) | H2O + Phosphatidylethanolamine (ditetradec-7-enoyl, n-C14:1) => 2-Acyl-sn-glycero-3-phosphoethanolamine (n-C14:1) + H+ + Tetradecenoate (n-C14:1) | periplasm | - | WP_011864477.1 | -
Phospholipase A1 (phosphatidylethanolamine, n-C16:0) (periplasm) | H2O + Phosphatidylethanolamine (dihexadecanoyl, n-C16:0) => 2-Acyl-sn-glycero-3-phosphoethanolamine (n-C16:0) + H+ + Hexadecanoate (n-C16:0) | periplasm | 3.1.1.32 | WP_011864477.1 | -
Phospholipase A1 (phosphatidylethanolamine, n-C16:1) (periplasm) | H2O + Phosphatidylethanolamine (dihexadec-9enoyl, n-C16:1) => 2-Acyl-sn-glycero-3-phosphoethanolamine (n-C16:1) + H+ + Hexadecenoate (n-C16:1) | periplasm | - | WP_011864477.1 | -
Phospholipase A1 (phosphatidylethanolamine, n-C18:0) (periplasm) | H2O + Phosphatidylethanolamine (dioctadecanoyl, n-C18:0) => 2-Acyl-sn-glycero-3-phosphoethanolamine (n-C18:0) + H+ + Octadecanoate (n-C18:0) | periplasm | 3.1.1.32 | WP_011864477.1 | -
Phospholipase A1 (phosphatidylethanolamine, n-C18:1) (periplasm) | H2O + Phosphatidylethanolamine (dioctadec-11-enoyl, n-C18:1) => 2-Acyl-sn-glycero-3-phosphoethanolamine (n-C18:1) + H+ + Octadecenoate (n-C18:1) | periplasm | - | WP_011864477.1 | -
Phospholipase A2 (phosphatidylethanolamine, n-C12:0) (periplasm) | H2O + Phosphatidylethanolamine (didodecanoyl, n-C12:0) => 1-Acyl-sn-glycero-3-phosphoethanolamine (n-C12:0) + Dodecanoate (n-C12:0) + H+ | periplasm | - | WP_011864477.1 | -
Lysophospholipase L1 (2-acylglycerophosphoethanolamine, n-C12:0) (periplasm) | 1-Acyl-sn-glycero-3-phosphoethanolamine (n-C12:0) + H2O => Dodecanoate (n-C12:0) + Sn-Glycero-3-phosphoethanolamine + H+ | periplasm | - | WP_041407262.1 | -
Phospholipase A2 (phosphatidylethanolamine, n-C14:0) (periplasm) | H2O + Phosphatidylethanolamine (ditetradecanoyl, n-C14:0) => 1-Acyl-sn-glycero-3-phosphoethanolamine (n-C14:0) + H+ + Tetradecanoate (n-C14:0) | periplasm | - | WP_011864477.1 | -
Lysophospholipase L1 (2-acylglycerophosphoethanolamine, n-C14:0) (periplasm) | 1-Acyl-sn-glycero-3-phosphoethanolamine (n-C14:0) + H2O => Sn-Glycero-3-phosphoethanolamine + H+ + Tetradecanoate (n-C14:0) | periplasm | - | WP_041407262.1 | -
Phospholipase A2 (phosphatidylethanolamine, n-C14:1) (periplasm) | H2O + Phosphatidylethanolamine (ditetradec-7-enoyl, n-C14:1) => 1-Acyl-sn-glycero-3-phosphoethanolamine (n-C14:1) + H+ + Tetradecenoate (n-C14:1) | periplasm | - | WP_011864477.1 | -
Lysophospholipase L1 (2-acylglycerophosphoethanolamine, n-C14:1) (periplasm) | 1-Acyl-sn-glycero-3-phosphoethanolamine (n-C14:1) + H2O => Sn-Glycero-3-phosphoethanolamine + H+ + Tetradecenoate (n-C14:1) | periplasm | - | WP_041407262.1 | -
Phospholipase A2 (phosphatidylethanolamine, n-C16:0) (periplasm) | H2O + Phosphatidylethanolamine (dihexadecanoyl, n-C16:0) => 1-Acyl-sn-glycero-3-phosphoethanolamine (n-C16:0) + H+ + Hexadecanoate (n-C16:0) | periplasm | - | WP_011864477.1 | -
Lysophospholipase L1 (2-acylglycerophosphoethanolamine, n-C16:0) (periplasm) | 1-Acyl-sn-glycero-3-phosphoethanolamine (n-C16:0) + H2O => Sn-Glycero-3-phosphoethanolamine + H+ + Hexadecanoate (n-C16:0) | periplasm | - | WP_041407262.1 | -
Phospholipase A2 (phosphatidylethanolamine, n-C16:1) (periplasm) | H2O + Phosphatidylethanolamine (dihexadec-9enoyl, n-C16:1) => 1-Acyl-sn-glycero-3-phosphoethanolamine (n-C16:1) + H+ + Hexadecenoate (n-C16:1) | periplasm | - | WP_011864477.1 | -
Lysophospholipase L1 (2-acylglycerophosphoethanolamine, n-C16:1) (periplasm) | 1-Acyl-sn-glycero-3-phosphoethanolamine (n-C16:1) + H2O => Sn-Glycero-3-phosphoethanolamine + H+ + Hexadecenoate (n-C16:1) | periplasm | - | WP_041407262.1 | -
Phospholipase A2 (phosphatidylethanolamine, n-C18:0) (periplasm) | H2O + Phosphatidylethanolamine (dioctadecanoyl, n-C18:0) => 1-Acyl-sn-glycero-3-phosphoethanolamine (n-C18:0) + H+ + Octadecanoate (n-C18:0) | periplasm | - | WP_011864477.1 | -
Lysophospholipase L1 (2-acylglycerophosphoethanolamine, n-C18:0) (periplasm) | 1-Acyl-sn-glycero-3-phosphoethanolamine (n-C18:0) + H2O => Sn-Glycero-3-phosphoethanolamine + H+ + Octadecanoate (n-C18:0) | periplasm | - | WP_041407262.1 | -
Phospholipase A2 (phosphatidylethanolamine, n-C18:1) (periplasm) | H2O + Phosphatidylethanolamine (dioctadec-11-enoyl, n-C18:1) => 1-Acyl-sn-glycero-3-phosphoethanolamine (n-C18:1) + H+ + Octadecenoate (n-C18:1) | periplasm | - | WP_011864477.1 | -
Lysophospholipase L1 (2-acylglycerophosphoethanolamine, n-C18:1) (periplasm) | 1-Acyl-sn-glycero-3-phosphoethanolamine (n-C18:1) + H2O => Sn-Glycero-3-phosphoethanolamine + H+ + Octadecenoate (n-C18:1) | periplasm | - | WP_041407262.1 | -